A KEGG organism pathway
Organism: Peribacillus sp. RS7 (Prokaryotes > Bacteria > Bacilli > Peribacillus)
Genes are placed on KEGG's reference pathway by orthology. The organism may not use every step.
Only part of this genome's gene assignments is listed here.

## Genes
  pfkA (ACDZ29_02760): 6-phosphofructokinase 1 [K00850; EC 2.7.1.11]
  pnp (ACDZ29_19020): polyribonucleotide nucleotidyltransferase [K00962; EC 2.7.7.8]
  rho (ACDZ29_09495): transcription termination factor Rho [K03628]
  groL (ACDZ29_12140): chaperonin GroEL [K04077; EC 5.6.1.7]

This pathway is RNA degradation - Peribacillus sp. RS7.
KEGG pathway perr03018
Class: Genetic Information Processing > Folding, sorting and degradation
